Organism: Homo sapiens
Category: Metabolic

Summary
A triglyceride (TG, triacylglycerol, TAG, or triacylglyceride) is an ester derived from glycerol and three fatty acids. Triglycerides are the main constituents of body fat in humans and other animals, as well as vegetable fat. They are also present in the blood to enable the bidirectional transference of adipose fat and blood glucose from the liver, and are a major component of human skin oils. (Wikipedia) De novo biosynthesis of triglycerides is also known as the phosphatidic acid pathway, and it is mainly associated with the liver and adipose tissue. All membrane-localized enzymes are coloured dark green in the image. First, dihydroxyacetone phosphate (or glycerone phosphate) from glycolysis is used by the cytosolic enzyme glycerol-3-phosphate dehydrogenase [NAD(+)] to synthesize sn-glycerol 3-phosphate. Second, the mitochondrial outer membrane enzyme glycerol-3-phosphate acyltransferase esterifies an acyl-group to the sn-1 position of sn-glycerol 3-phosphate to form 1-acyl-sn-glycerol 3-phosphate (lysophosphatidic acid or LPA). The next three steps are localized to the endoplasmic reticulum membrane. The enzyme 1-acyl-sn-glycerol-3-phosphate acyltransferase converts LPA into phosphatidic acid (1,2-diacyl-sn-glycerol 3-phosphate) by esterifying an acyl-group to the sn-2 position of the glycerol backbone. Next, magnesium-dependent phosphatidate phosphatase catalyzes the conversion of phosphatidic acid into diacylglycerol. Last, the enzyme diacylglycerol O-acyltransferase synthesizes triacylglycerol from diacylglycerol and a fatty acyl-CoA.

Steps
1. NADH + Dihydroxyacetone phosphate + Hydrogen Ion => NAD + Glycerol 3-phosphate; catalyst: Glycerol-3-phosphate dehydrogenase [NAD(+)], cytoplasmic (GPD1)
2. Isotetracosanoyl-CoA + Glycerol 3-phosphate => Coenzyme A + LPA(i-24:0/0:0); catalyst: Glycerol-3-phosphate acyltransferase 1, mitochondrial (GPAM)
3. Anteisoheneicosanoyl-CoA + LPA(i-24:0/0:0) => Coenzyme A + PA(i-24:0/a-21:0); catalyst: 1-acyl-sn-glycerol-3-phosphate acyltransferase alpha (AGPAT1)
4. PA(i-24:0/a-21:0) + Water => DG(i-24:0/a-21:0/0:0) + Phosphate; catalyst: Phosphatidate phosphatase LPIN1 (LPIN1)
5. DG(i-24:0/a-21:0/0:0) + Isononadecanoyl-CoA => Coenzyme A + TG(i-24:0/a-21:0/i-19:0); catalyst: Diacylglycerol O-acyltransferase 1 (DGAT1)

Linked pathways
Glycolysis via Dihydroxyacetone phosphate

Proteins
Glycerol-3-phosphate acyltransferase 1, mitochondrial (GPAM, Q9HCL2); Glycerol-3-phosphate dehydrogenase [NAD(+)], cytoplasmic (GPD1, P21695); 1-acyl-sn-glycerol-3-phosphate acyltransferase alpha (AGPAT1, Q99943); Diacylglycerol O-acyltransferase 1 (DGAT1, O75907); Phosphatidate phosphatase LPIN1 (LPIN1, Q14693)

Metabolites
Anteisoheneicosanoyl-CoA; Coenzyme A; DG(i-24:0/a-21:0/0:0); Dihydroxyacetone phosphate; Glycerol 3-phosphate; Hydrogen Ion; Isononadecanoyl-CoA; Isotetracosanoyl-CoA; LPA(i-24:0/0:0); NAD; NADH; PA(i-24:0/a-21:0); Phosphate; TG(i-24:0/a-21:0/i-19:0); Water

References
PMID 18238778, PMID 21873652, PMID 16214399, PMID 8944226, PMID 24549054, PMID 7772607, PMID 14702039, PMID 17974005

Pathway: De Novo Triacylglycerol Biosynthesis TG(i-24:0/a-21:0/i-19:0) (SMP0042939, PW043843)